Galactose metabolism - Capnocytophaga sp. FDAARGOS_737
KEGG pathway capf00052
Organism: Capnocytophaga sp. FDAARGOS_737 (Prokaryotes > Bacteria > Bacteroidota > Capnocytophaga)
The steps and any description are KEGG's general ones. This genome's genes are matched to them by orthology.
Only part of this genome's gene assignments is listed here.
Class: Metabolism > Carbohydrate metabolism

[Galactose degradation, Leloir pathway, galactose => alpha-D-glucose-1P (module M00632, complete in this genome)]
(1) D-Galactose <=> alpha-D-Galactose (R10619, EC 5.1.3.3). Catalysed by aldose 1-epimerase: FOC45_06065, FOC45_08370.
(2) alpha-D-Galactose => alpha-D-Galactose 1-phosphate. ATP + alpha-D-Galactose <=> ADP + alpha-D-Galactose 1-phosphate (R01092, EC 2.7.1.6). Catalysed by galactokinase: FOC45_08365.
(3) alpha-D-Galactose 1-phosphate + UDP-glucose <=> UDP-alpha-D-galactose + D-Glucose 1-phosphate. UDP-glucose + alpha-D-Galactose 1-phosphate <=> D-Glucose 1-phosphate + UDP-alpha-D-galactose (R00955, EC 2.7.7.12). Catalysed by UDPglucose--hexose-1-phosphate uridylyltransferase: FOC45_08375.
(4) UDP-alpha-D-galactose <=> UDP-glucose. UDP-glucose <=> UDP-alpha-D-galactose (R00291, EC 5.1.3.2). Catalysed by UDP-glucose 4-epimerase: FOC45_00270, galE (FOC45_11305).

[Further reactions]
UDP-alpha-D-galactose <=> UDP-alpha-D-galactofuranose (R00505, EC 5.4.99.9). Catalysed by UDP-galactopyranose mutase: glf (FOC45_00275).
D-Tagatose 6-phosphate <=> D-Tagatose 1,6-bisphosphate. D-Tagatose 6-phosphate + ATP <=> D-Tagatose 1,6-bisphosphate + ADP (R03236, EC 2.7.1.11). Catalysed by 6-phosphofructokinase 1: pfkA (FOC45_08250).
D-Tagatose 6-phosphate <=> D-Tagatose 1,6-bisphosphate. CTP + D-Tagatose 6-phosphate <=> CDP + D-Tagatose 1,6-bisphosphate (R03237, EC 2.7.1.11). Catalysed by 6-phosphofructokinase 1: pfkA.
D-Tagatose 6-phosphate <=> D-Tagatose 1,6-bisphosphate. UTP + D-Tagatose 6-phosphate <=> UDP + D-Tagatose 1,6-bisphosphate (R03238, EC 2.7.1.11). Catalysed by 6-phosphofructokinase 1: pfkA.
D-Tagatose 6-phosphate <=> D-Tagatose 1,6-bisphosphate. ITP + D-Tagatose 6-phosphate <=> IDP + D-Tagatose 1,6-bisphosphate (R03239, EC 2.7.1.11). Catalysed by 6-phosphofructokinase 1: pfkA.
Lactose => alpha-D-Glucose + D-Galactose. Lactose + H2O <=> alpha-D-Glucose + D-Galactose (R01678, EC 3.2.1.23). Catalysed by beta-galactosidase: FOC45_07690, FOC45_10685, FOC45_11290.
Galactan => D-Galactose. Galactan + H2O <=> D-Galactose + Galactan (R01105, EC 3.2.1.23). Catalysed by beta-galactosidase: FOC45_07690, FOC45_10685, FOC45_11290.
Sucrose => D-Glucose + D-Fructose. Sucrose + H2O <=> D-Fructose + D-Glucose (R00801, EC 3.2.1.26). Catalysed by beta-fructofuranosidase: FOC45_08520.
Raffinose => Melibiose. Raffinose + H2O <=> Melibiose + D-Fructose (R02410, EC 3.2.1.26). Catalysed by beta-fructofuranosidase: FOC45_08520.
Stachyose => D-Gal alpha 1->6D-Gal alpha 1->6D-Glucose. Stachyose + H2O <=> D-Gal alpha 1->6D-Gal alpha 1->6D-Glucose + D-Fructose (R03635, EC 3.2.1.26). Catalysed by beta-fructofuranosidase: FOC45_08520.
D-Glucose 1-phosphate <=> alpha-D-Glucose 6-phosphate (R00959, EC 5.4.2.2). Catalysed by phosphoglucomutase: FOC45_03385.

[Modules complete in this genome]
Galactose degradation, Leloir pathway, galactose => alpha-D-glucose-1P (M00632)
UDP-Gal biosynthesis, Gal => UDP-Gal (M00554)
UDP-Galf biosynthesis, UDP-Glc => UDP-Galf (M01004)
